Thiamine metabolism in Faecalibacterium prausnitzii SL3 3
Subsystem of AGORA2 Faecalibacterium prausnitzii SL3 3, a genome-scale metabolic model of Faecalibacterium prausnitzii SL3 3, version 2.01. It holds 12 reactions and 17 genes.

- 5-amino-1-(5-phospho-D-ribosyl)imidazole + Water → 4-Amino-5-hydroxymethyl-2-methylpyrimidine + glycolaldehyde + 0.5 O2 + hydrogenphosphate in the cytosol. 4-amino-5-hydroxymethyl-2-methylpyrimidine synthetase, encoded by g.2830.peg.1151.
- 4-Amino-5-hydroxymethyl-2-methylpyrimidine + ATP → 4-Amino-2-methyl-5-phosphomethylpyrimidine + ADP + proton in the cytosol. hydroxymethylpyrimidine kinase (ATP) (EC 2.7.1.49), encoded by 657322.3.peg.2707.
- 4-Amino-2-methyl-5-phosphomethylpyrimidine + ATP → 2-Methyl-4-amino-5-hydroxymethylpyrimidine diphosphate + ADP in the cytosol. phosphomethylpyrimidine kinase (EC 2.7.4.7), encoded by 657322.3.2707_18.peg.
- 2-Methyl-4-amino-5-hydroxymethylpyrimidine diphosphate + 4-Methyl-5-(2-phosphoethyl)-thiazole + proton → Diphosphate + Thiamin monophosphate in the cytosol. thiamine-phosphate diphosphorylase (EC 2.5.1.3), encoded by 657322.3.peg.268.
- 2-Methyl-4-amino-5-hydroxymethylpyrimidine diphosphate + 4-Methyl-5-[2-(phosphonooxy)ethyl]-1,3-thiazole-2-carboxylate + 2 proton ⇌ Carbon dioxide + Diphosphate + Thiamin monophosphate in the cytosol. Thiamine-phosphate diphosphorylase, encoded by 657322.3.268_5.peg.
- 5-amino-1-(5-phospho-D-ribosyl)imidazole + Water + Nicotinamide adenine dinucleotide → 4-Amino-2-methyl-5-phosphomethylpyrimidine + 2 Formate + 3 proton + Nicotinamide adenine dinucleotide - reduced in the cytosol. 4-amino-2-methyl-5-phosphomethylpyrimidine synthetase, encoded by 657322.3.peg.267.
- 5-amino-1-(5-phospho-D-ribosyl)imidazole + S-Adenosyl-L-methionine → 4-Amino-2-methyl-5-phosphomethylpyrimidine + carbon monoxide + 5-Deoxyadenosine + Formate + 2 proton + L-methionine in the cytosol. 4-amino-2-methyl-5-phosphomethylpyrimidine synthetase, encoded by 657322.3.267_16.peg.
- Adenylyl-[ThiS protein] + S-sulfanylcysteine-[IscS protein] + Nicotinamide adenine dinucleotide phosphate - reduced ⇌ AMP + HS-[IscS protein] + Nicotinamide adenine dinucleotide phosphate + Thiocarboxy-[ThiS protein] in the cytosol. tRNA uracil 4-sulfurtransferase, encoded by 657322.3.85_21.peg.
- ATP + L-cysteine + 1-deoxy-D-xylulose 5-phosphate + L-tyrosine → 4-Hydroxy-benzyl alcohol + 4-Methyl-5-(2-phosphoethyl)-thiazole + L-alanine + AMP + Carbon dioxide + Water + proton + Diphosphate in the cytosol. thiazole phosphate synthesis, encoded by unknown genes and (g.2830.peg.525 or g.2830.peg.2921 or g.2830.peg.2417 or g.2830.peg.2246) and unknown genes.
- ATP + Thiamin → AMP + proton + Thiamine diphosphate in the cytosol. Thiamin Pyrophosphokinase (Ec 2.7.6.2), encoded by g.2830.peg.2984.
- Water + Thiamin → 4-Amino-5-hydroxymethyl-2-methylpyrimidine + 4-Methyl-5-(2-hydroxyethyl)-thiazole + proton in the cytosol. thiaminase (EC 3.5.99.2), encoded by g.2830.peg.1490 or (g.2830.peg.2497 or g.2830.peg.2268).
- 4-Methyl-5-(2-hydroxyethyl)-thiazole + ATP → 4-Methyl-5-(2-phosphoethyl)-thiazole + ADP + proton in the cytosol. hydroxyethylthiazole kinase (EC 2.7.1.50), encoded by g.2830.peg.1981.

Genes: g.2830.peg.1151, 657322.3.peg.267, 657322.3.267_16.peg, g.2830.peg.1981, 657322.3.peg.2707, 657322.3.2707_18.peg, 657322.3.85_21.peg, g.2830.peg.525, g.2830.peg.2921, g.2830.peg.2417, g.2830.peg.2246, g.2830.peg.2984, g.2830.peg.1490, g.2830.peg.2497, g.2830.peg.2268, 657322.3.peg.268, 657322.3.268_5.peg